De Novo Triacylglycerol Biosynthesis TG(22:0/22:6(4Z,7Z,10Z,13Z,16Z,19Z)/18:3(9Z,12Z,15Z)) (SMP0020066, PW020941)

Organism: Homo sapiens
Category: Metabolite Pathway / Metabolic

Summary:
A triglyceride (TG, triacylglycerol, TAG, or triacylglyceride) is an ester derived from glycerol and three fatty acids. Triglycerides are the main constituents of body fat in humans and other animals, as well as vegetable fat. They are also present in the blood to enable the bidirectional transference of adipose fat and blood glucose from the liver, and are a major component of human skin oils. (Wikipedia) De novo biosynthesis of triglycerides is also known as the phosphatidic acid pathway, and it is mainly associated with the liver and adipose tissue. All membrane-localized enzymes are coloured dark green in the image. First, dihydroxyacetone phosphate (or glycerone phosphate) from glycolysis is used by the cytosolic enzyme glycerol-3-phosphate dehydrogenase [NAD(+)] to synthesize sn-glycerol 3-phosphate. Second, the mitochondrial outer membrane enzyme glycerol-3-phosphate acyltransferase esterifies an acyl-group to the sn-1 position of sn-glycerol 3-phosphate to form 1-acyl-sn-glycerol 3-phosphate (lysophosphatidic acid or LPA). The next three steps are localized to the endoplasmic reticulum membrane. The enzyme 1-acyl-sn-glycerol-3-phosphate acyltransferase converts LPA into phosphatidic acid (1,2-diacyl-sn-glycerol 3-phosphate) by esterifying an acyl-group to the sn-2 position of the glycerol backbone. Next, magnesium-dependent phosphatidate phosphatase catalyzes the conversion of phosphatidic acid into diacylglycerol. Last, the enzyme diacylglycerol O-acyltransferase synthesizes triacylglycerol from diacylglycerol and a fatty acyl-CoA.

Reactions:
1. NADH + Dihydroxyacetone phosphate + Hydrogen Ion => NAD + Glycerol 3-phosphate; enzyme: Glycerol-3-phosphate dehydrogenase [NAD(+)], cytoplasmic (GPD1)
2. Docosanoyl-CoA + Glycerol 3-phosphate => Coenzyme A + LPA(22:0/0:0); enzyme: Glycerol-3-phosphate acyltransferase 1, mitochondrial (GPAM)
3. Docosahexaenoyl-CoA + LPA(22:0/0:0) => Coenzyme A + PA(22:0/22:6(4Z,7Z,10Z,13Z,16Z,19Z)); enzyme: 1-acyl-sn-glycerol-3-phosphate acyltransferase alpha (AGPAT1)
4. Water + PA(22:0/22:6(4Z,7Z,10Z,13Z,16Z,19Z)) => DG(22:0/22:6(4Z,7Z,10Z,13Z,16Z,19Z)/0:0) + Phosphate; enzyme: Phosphatidate phosphatase LPIN1 (LPIN1)
5. DG(22:0/22:6(4Z,7Z,10Z,13Z,16Z,19Z)/0:0) + alpha-Linolenoyl-CoA => Coenzyme A + TG(22:0/22:6(4Z,7Z,10Z,13Z,16Z,19Z)/18:3(9Z,12Z,15Z)); enzyme: Diacylglycerol O-acyltransferase 1 (DGAT1)

Linked pathways:
Glycolysis via Dihydroxyacetone phosphate

Proteins:
Glycerol-3-phosphate acyltransferase 1, mitochondrial (GPAM, Q9HCL2); Glycerol-3-phosphate dehydrogenase [NAD(+)], cytoplasmic (GPD1, P21695); 1-acyl-sn-glycerol-3-phosphate acyltransferase alpha (AGPAT1, Q99943); Diacylglycerol O-acyltransferase 1 (DGAT1, O75907); Phosphatidate phosphatase LPIN1 (LPIN1, Q14693)

Metabolites:
Coenzyme A; DG(22:0/22:6(4Z,7Z,10Z,13Z,16Z,19Z)/0:0); Dihydroxyacetone phosphate; Docosahexaenoyl-CoA; Docosanoyl-CoA; Glycerol 3-phosphate; Hydrogen Ion; LPA(22:0/0:0); NAD; NADH; PA(22:0/22:6(4Z,7Z,10Z,13Z,16Z,19Z)); Phosphate; TG(22:0/22:6(4Z,7Z,10Z,13Z,16Z,19Z)/18:3(9Z,12Z,15Z)); Water; alpha-Linolenoyl-CoA

References:
PMID 18238778, PMID 21873652, PMID 16214399, PMID 8944226, PMID 24549054, PMID 7772607, PMID 14702039, PMID 17974005